Ribosome - Burkholderia vietnamiensis LMG 10929
KEGG pathway bve03010
Organism: Burkholderia vietnamiensis LMG 10929 (Prokaryotes > Bacteria > Betaproteobacteria > Burkholderia)
The steps and any description are KEGG's general ones. This genome's genes are matched to them by orthology.
Class: Genetic Information Processing > Translation

Genes
rplA (AK36_498): large subunit ribosomal protein L1 [K02863]
AK36_497: large subunit ribosomal protein L10 [K02864]
rplK (AK36_499): large subunit ribosomal protein L11 [K02867]
rplM (AK36_161): large subunit ribosomal protein L13 [K02871]
rplN (AK36_477): large subunit ribosomal protein L14 [K02874]
rplO (AK36_468): large subunit ribosomal protein L15 [K02876]
rplP (AK36_480): large subunit ribosomal protein L16 [K02878]
rplQ (AK36_460): large subunit ribosomal protein L17 [K02879]
rplR (AK36_471): large subunit ribosomal protein L18 [K02881]
rplS (AK36_2865): large subunit ribosomal protein L19 [K02884]
rplB (AK36_484): large subunit ribosomal protein L2 [K02886]
rplT (AK36_2500): large subunit ribosomal protein L20 [K02887]
rplU (AK36_247): large subunit ribosomal protein L21 [K02888]
rplV (AK36_482): large subunit ribosomal protein L22 [K02890]
AK36_485: large subunit ribosomal protein L23 [K02892]
rplX (AK36_476): large subunit ribosomal protein L24 [K02895]
AK36_1095: large subunit ribosomal protein L25 [K02897]
rpmA (AK36_246): large subunit ribosomal protein L27 [K02899]
rpmB (AK36_1394): large subunit ribosomal protein L28 [K02902]
rpmC (AK36_479): large subunit ribosomal protein L29 [K02904]
rplC (AK36_487): large subunit ribosomal protein L3 [K02906]
rpmD (AK36_469): large subunit ribosomal protein L30 [K02907]
rpmE (AK36_2084): large subunit ribosomal protein L31 [K02909]
rpmF (AK36_2817): large subunit ribosomal protein L32 [K02911]
rpmG (AK36_1393): large subunit ribosomal protein L33 [K02913]
rpmH (AK36_759): large subunit ribosomal protein L34 [K02914]
rpmI (AK36_2501): large subunit ribosomal protein L35 [K02916]
rpmJ (AK36_465): large subunit ribosomal protein L36 [K02919]
rplD (AK36_486): large subunit ribosomal protein L4 [K02926]
AK36_475: large subunit ribosomal protein L5 [K02931]
rplF (AK36_472): large subunit ribosomal protein L6 [K02933]
rplL (AK36_496): large subunit ribosomal protein L7/L12 [K02935]
rplI (AK36_2018): large subunit ribosomal protein L9 [K02939]
rpsA (AK36_2890): small subunit ribosomal protein S1 [K02945]
rpsJ (AK36_488): small subunit ribosomal protein S10 [K02946]
rpsK (AK36_463): small subunit ribosomal protein S11 [K02948]
rpsL (AK36_492): small subunit ribosomal protein S12 [K02950]
rpsM (AK36_464): small subunit ribosomal protein S13 [K02952]
AK36_474: small subunit ribosomal protein S14 [K02954]
rpsO (AK36_1627): small subunit ribosomal protein S15 [K02956]
rpsP (AK36_2868): small subunit ribosomal protein S16 [K02959]
rpsQ (AK36_478): small subunit ribosomal protein S17 [K02961]
rpsR (AK36_2017): small subunit ribosomal protein S18 [K02963]
rpsS (AK36_483): small subunit ribosomal protein S19 [K02965]
rpsB (AK36_1879): small subunit ribosomal protein S2 [K02967]
rpsT (AK36_1348): small subunit ribosomal protein S20 [K02968]
rpsU (AK36_3006): small subunit ribosomal protein S21 [K02970]
rpsU (AK36_4439): small subunit ribosomal protein S21 [K02970]
rpsU (AK36_597): small subunit ribosomal protein S21 [K02970]
rpsC (AK36_481): small subunit ribosomal protein S3 [K02982]
rpsD (AK36_462): small subunit ribosomal protein S4 [K02986]
rpsE (AK36_470): small subunit ribosomal protein S5 [K02988]
rpsF (AK36_2015): small subunit ribosomal protein S6 [K02990]
rpsG (AK36_491): small subunit ribosomal protein S7 [K02992]
AK36_473: small subunit ribosomal protein S8 [K02994]
AK36_160: small subunit ribosomal protein S9 [K02996]
